One subsystem of SRR9205593.asm1 (Gibbons-Lab/2021_microbiome_course_data), a genome-scale metabolic model of an organism or community that the file does not name: 106 reactions and 16 genes.
The model file names no subsystems; reactions are grouped by the subsystem or pathway that their identifiers have in BiGG, VMH, KEGG or MetaCyc, so a group may be only a fragment of its pathway.

1. 2-acyl-glycerophospho-ethanolamine acyltransferase (n-C14:0)
   2-Acyl-sn-glycero-3-phosphoethanolamine (n-C14:0) + ATP + Tetradecanoate (n-C14:0) → AMP + Phosphatidylethanolamine (ditetradecanoyl, n-C14:0) + Diphosphate  (cytosol)
   Genes: k141_20_6 or k141_90_98 or k141_97_24

2. 2-acyl-glycerophospho-ethanolamine acyltransferase (n-C16:0), EC 2.3.1.40
   2-Acyl-sn-glycero-3-phosphoethanolamine (n-C16:0) + ATP + Hexadecanoate (n-C16:0) → AMP + Phosphatidylethanolamine (dihexadecanoyl, n-C16:0) + Diphosphate  (cytosol)
   Genes: k141_20_6 or k141_90_98 or k141_97_24

3. 2-acyl-glycerophospho-ethanolamine acyltransferase (n-C18:0), EC 2.3.1.40
   2-Acyl-sn-glycero-3-phosphoethanolamine (n-C18:0) + ATP + Octadecanoate (n-C18:0) → AMP + Phosphatidylethanolamine (dioctadecanoyl, n-C18:0) + Diphosphate  (cytosol)
   Genes: k141_20_6 or k141_90_98 or k141_97_24

4. 2-acyl-glycerophospho-ethanolamine acyltransferase (n-C18:1)
   2-Acyl-sn-glycero-3-phosphoethanolamine (n-C18:1) + ATP + Octadecenoate (n-C18:1) → AMP + Phosphatidylethanolamine (dioctadec-11-enoyl, n-C18:1) + Diphosphate  (cytosol)
   Genes: k141_20_6 or k141_90_98 or k141_97_24

5. 2-acyl-glycerophospho-glycerol acyltransferase (n-C16:0)
   2-Acyl-sn-glycero-3-phosphoglycerol (n-C16:0) + ATP + Hexadecanoate (n-C16:0) → AMP + Phosphatidylglycerol (dihexadecanoyl, n-C16:0) + Diphosphate  (cytosol)
   Genes: k141_20_6 or k141_90_98 or k141_97_24

6. Cardiolipin synthase (n-C16:0)
   2 Phosphatidylglycerol (dihexadecanoyl, n-C16:0) ⇌ Cardiolipin (tetrahexadecanoyl, n-C16:0) + Glycerol  (cytosol)
   Genes: k141_36_172

7. CLS
   CDP-1,2-dihexadecanoylglycerol + Phosphatidylglycerol (dihexadecanoyl, n-C16:0) ⇌ Cardiolipin (tetrahexadecanoyl, n-C16:0) + CMP + H+  (cytosol)

8. 2-acyl-glycerophospho-glycerol acyltransferase (n-C18:1)
   2-Acyl-sn-glycero-3-phosphoglycerol (n-C18:1) + ATP + Octadecenoate (n-C18:1) → AMP + Phosphatidylglycerol (dioctadec-11-enoyl, n-C18:1) + Diphosphate  (cytosol)
   Genes: k141_20_6 or k141_90_98 or k141_97_24

9. Acyl-(acyl carrier protein):phosphate acyltransferase (C12:0)
   Dodecanoyl-ACP (n-C12:0ACP) + H+ + Phosphate → Acyl carrier protein + Dodecanoly-phosphate (n-C12:0)  (cytosol)
   Genes: k141_90_128

10. Acylphosphatase (C12:0)
   Dodecanoly-phosphate (n-C12:0) + H2O → Dodecanoate (n-C12:0) + 2 H+ + Phosphate  (cytosol)

11. 2-acyl-glycerophospho-ethanolamine acyltransferase (n-C12:0)
   2-Acyl-sn-glycero-3-phosphoethanolamine (n-C12:0) + ATP + Dodecanoate (n-C12:0) → AMP + Phosphatidylethanolamine (didodecanoyl, n-C12:0) + Diphosphate  (cytosol)
   Genes: k141_20_6 or k141_90_98 or k141_97_24

12. 2-acyl-glycerophospho-glycerol acyltransferase (n-C12:0)
   2-Acyl-sn-glycero-3-phosphoglycerol (n-C12:0) + ATP + Dodecanoate (n-C12:0) → AMP + Phosphatidylglycerol (didodecanoyl, n-C12:0) + Diphosphate  (cytosol)
   Genes: k141_20_6 or k141_90_98 or k141_97_24

13. Acyl-(acyl carrier protein):phosphate acyltransferase (C14:1)
   H+ + Phosphate + Cis-tetradec-7-enoyl-[acyl-carrier protein] (n-C14:1) → Acyl carrier protein + Tetradecanoyl-phosphate (n-C14:1)  (cytosol)
   Genes: k141_90_128

14. Acylphosphatase (C14:1)
   H2O + Tetradecanoyl-phosphate (n-C14:1) → 2 H+ + Phosphate + Tetradecenoate (n-C14:1)  (cytosol)

15. 2-acyl-glycerophospho-ethanolamine acyltransferase (n-C14:1)
   2-Acyl-sn-glycero-3-phosphoethanolamine (n-C14:1) + ATP + Tetradecenoate (n-C14:1) → AMP + Phosphatidylethanolamine (ditetradec-7-enoyl, n-C14:1) + Diphosphate  (cytosol)
   Genes: k141_20_6 or k141_90_98 or k141_97_24

16. 2-acyl-glycerophospho-glycerol acyltransferase (n-C14:1)
   2-Acyl-sn-glycero-3-phosphoglycerol (n-C14:1) + ATP + Tetradecenoate (n-C14:1) → AMP + Phosphatidylglycerol (ditetradec-7-enoyl, n-C14:1) + Diphosphate  (cytosol)
   Genes: k141_20_6 or k141_90_98 or k141_97_24

17. Acyl-(acyl carrier protein):phosphate acyltransferase (C16:1)
   H+ + Cis-hexadec-9-enoyl-[acyl-carrier protein] (n-C16:1) + Phosphate → Acyl carrier protein + Hexadecanoyl-phosphate (n-C16:1)  (cytosol)
   Genes: k141_90_128

18. Acyl-phosphate:glycerol-3-phosphate acyltransferase (C16:1)
   Glycerol 3-phosphate + Hexadecanoyl-phosphate (n-C16:1) → 1-hexadec-9-enoyl-sn-glycerol 3-phosphate + H+ + Phosphate  (cytosol)

19. 1-hexadec-7-enoyl-sn-glycerol 3-phosphate O-acyltransferase (n-C16:1), EC 2.3.1.51
   1-hexadec-9-enoyl-sn-glycerol 3-phosphate + Cis-hexadec-9-enoyl-[acyl-carrier protein] (n-C16:1) → Acyl carrier protein + 1,2-dihexadec-9-enoyl-sn-glycerol 3-phosphate  (cytosol)
   Genes: k141_104_56

20. CDP-diacylglycerol synthetase (n-C16:1), EC 2.7.7.41
   CTP + H+ + 1,2-dihexadec-9-enoyl-sn-glycerol 3-phosphate → CDP-1,2-dihexadec-9-enoylglycerol + Diphosphate  (cytosol)
   Genes: k141_59_151 or k141_85_97

21. Phosphatidylglycerol synthase (n-C16:1), EC 2.7.8.5
   CDP-1,2-dihexadec-9-enoylglycerol + Glycerol 3-phosphate → CMP + H+ + Phosphatidylglycerophosphate (dihexadec-9-enoyl, n-C16:1)  (cytosol)

22. Phosphatidylglycerol phosphate phosphatase (n-C16:1), EC 3.1.3.27
   H2O + Phosphatidylglycerophosphate (dihexadec-9-enoyl, n-C16:1) → Phosphatidylglycerol (dihexadec-9-enoyl, n-C16:1) + Phosphate  (cytosol)
   Genes: k141_100_36

23. Phosphatidylserine syntase (n-C16:1), EC 2.7.8.8
   CDP-1,2-dihexadec-9-enoylglycerol + L-Serine → CMP + H+ + Phosphatidylserine (dihexadec-9-enoyl, n-C16:1)  (cytosol)
   Genes: k141_31_105

24. Phosphatidylserine decarboxylase (n-C16:1), EC 4.1.1.65
   H+ + Phosphatidylserine (dihexadec-9-enoyl, n-C16:1) → CO2 + Phosphatidylethanolamine (dihexadec-9enoyl, n-C16:1)  (cytosol)
   Genes: k141_31_104

25. Diacylglycerol kinase (n-C12:0)
   1,2-Diacyl-sn-glycerol (didodecanoyl, n-C12:0) + ATP → ADP + H+ + 1,2-didodecanoyl-sn-glycerol 3-phosphate  (cytosol)

26. CDP-diacylglycerol synthetase (n-C12:0), EC 2.7.7.41
   CTP + H+ + 1,2-didodecanoyl-sn-glycerol 3-phosphate → CDP-1,2-didodecanoylglycerol + Diphosphate  (cytosol)
   Genes: k141_59_151 or k141_85_97

27. Phosphatidylglycerol synthase (n-C12:0), EC 2.7.8.5
   CDP-1,2-didodecanoylglycerol + Glycerol 3-phosphate → CMP + H+ + Phosphatidylglycerophosphate (didodecanoyl, n-C12:0)  (cytosol)

28. Phosphatidylglycerol phosphate phosphatase (n-C14:0), EC 3.1.3.27
   H2O + Phosphatidylglycerophosphate (didodecanoyl, n-C12:0) → Phosphatidylglycerol (didodecanoyl, n-C12:0) + Phosphate  (cytosol)
   Genes: k141_100_36

29. Phosphatidylserine syntase (n-C12:0), EC 2.7.8.8
   CDP-1,2-didodecanoylglycerol + L-Serine → CMP + H+ + Phosphatidylserine (didodecanoyl, n-C12:0)  (cytosol)
   Genes: k141_31_105

30. Phosphatidylserine decarboxylase (n-C12:0), EC 4.1.1.65
   H+ + Phosphatidylserine (didodecanoyl, n-C12:0) → CO2 + Phosphatidylethanolamine (didodecanoyl, n-C12:0)  (cytosol)
   Genes: k141_31_104

31. Diacylglycerol kinase (n-C14:0)
   1,2-Diacyl-sn-glycerol (ditetradecanoyl, n-C14:0) + ATP → ADP + H+ + 1,2-ditetradecanoyl-sn-glycerol 3-phosphate  (cytosol)

32. CDP-diacylglycerol synthetase (n-C14:0), EC 2.7.7.41
   CTP + H+ + 1,2-ditetradecanoyl-sn-glycerol 3-phosphate → CDP-1,2-ditetradecanoylglycerol + Diphosphate  (cytosol)
   Genes: k141_59_151 or k141_85_97

33. Phosphatidylglycerol synthase (n-C14:0)
   CDP-1,2-ditetradecanoylglycerol + Glycerol 3-phosphate → CMP + H+ + Phosphatidylglycerophosphate (ditetradecanoyl, n-C14:0)  (cytosol)

34. Phosphatidylglycerol phosphate phosphatase (n-C14:0)
   H2O + Phosphatidylglycerophosphate (ditetradecanoyl, n-C14:0) → Phosphatidylglycerol (ditetradecanoyl, n-C14:0) + Phosphate  (cytosol)
   Genes: k141_100_36

35. Diacylglycerol kinase (n-C14:1)
   1,2-Diacyl-sn-glycerol (ditetradec-7-enoyl, n-C14:1) + ATP → ADP + H+ + 1,2-ditetradec-7-enoyl-sn-glycerol 3-phosphate  (cytosol)

36. CDP-diacylglycerol synthetase (n-C14:1), EC 2.7.7.41
   CTP + H+ + 1,2-ditetradec-7-enoyl-sn-glycerol 3-phosphate → CDP-1,2-ditetradec-7-enoylglycerol + Diphosphate  (cytosol)
   Genes: k141_59_151 or k141_85_97

37. Phosphatidylglycerol synthase (n-C14:1)
   CDP-1,2-ditetradec-7-enoylglycerol + Glycerol 3-phosphate → CMP + H+ + Phosphatidylglycerophosphate (ditetradec-7-enoyl, n-C14:1)  (cytosol)

38. Phosphatidylglycerol phosphate phosphatase (n-C14:1)
   H2O + Phosphatidylglycerophosphate (ditetradec-7-enoyl, n-C14:1) → Phosphatidylglycerol (ditetradec-7-enoyl, n-C14:1) + Phosphate  (cytosol)
   Genes: k141_100_36

39. Phosphatidylserine syntase (n-C14:1)
   CDP-1,2-ditetradec-7-enoylglycerol + L-Serine → CMP + H+ + Phosphatidylserine (ditetradec-7-enoyl, n-C14:1)  (cytosol)
   Genes: k141_31_105

40. Phosphatidylserine decarboxylase (n-C14:1)
   H+ + Phosphatidylserine (ditetradec-7-enoyl, n-C14:1) → CO2 + Phosphatidylethanolamine (ditetradec-7-enoyl, n-C14:1)  (cytosol)
   Genes: k141_31_104

41. Diacylglycerol kinase (n-C16:0), EC 2.7.1.107
   1,2-Diacyl-sn-glycerol (dihexadecanoyl, n-C16:0) + ATP → ADP + H+ + 1,2-dihexadecanoyl-sn-glycerol 3-phosphate  (cytosol)

42. CDP-diacylglycerol synthetase (n-C16:0), EC 2.7.7.41
   CTP + H+ + 1,2-dihexadecanoyl-sn-glycerol 3-phosphate → CDP-1,2-dihexadecanoylglycerol + Diphosphate  (cytosol)
   Genes: k141_59_151 or k141_85_97

43. Phosphatidylglycerol synthase (n-C16:0), EC 2.7.8.5
   CDP-1,2-dihexadecanoylglycerol + Glycerol 3-phosphate → CMP + H+ + Phosphatidylglycerophosphate (dihexadecanoyl, n-C16:0)  (cytosol)
   Genes: k141_100_34

44. Phosphatidylglycerol phosphate phosphatase (n-C16:0), EC 3.1.3.27
   H2O + Phosphatidylglycerophosphate (dihexadecanoyl, n-C16:0) → Phosphatidylglycerol (dihexadecanoyl, n-C16:0) + Phosphate  (cytosol)
   Genes: k141_100_36

45. Diacylglycerol kinase (n-C16:1)
   1,2-Diacyl-sn-glycerol (dihexadec-9-enoyl, n-C16:1) + ATP → ADP + H+ + 1,2-dihexadec-9-enoyl-sn-glycerol 3-phosphate  (cytosol)

46. Diacylglycerol kinase (n-C18:0)
   1,2-Diacyl-sn-glycerol (dioctadecanoyl, n-C18:0) + ATP → ADP + H+ + 1,2-dioctadecanoyl-sn-glycerol 3-phosphate  (cytosol)

47. CDP-diacylglycerol synthetase (n-C18:0), EC 2.7.7.41
   CTP + H+ + 1,2-dioctadecanoyl-sn-glycerol 3-phosphate → CDP-1,2-dioctadecanoylglycerol + Diphosphate  (cytosol)
   Genes: k141_59_151 or k141_85_97

48. Phosphatidylglycerol synthase (n-C18:0), EC 2.7.8.5
   CDP-1,2-dioctadecanoylglycerol + Glycerol 3-phosphate → CMP + H+ + Phosphatidylglycerophosphate (dioctadecanoyl, n-C18:0)  (cytosol)

49. Phosphatidylglycerol phosphate phosphatase (n-C18:0), EC 3.1.3.27
   H2O + Phosphatidylglycerophosphate (dioctadecanoyl, n-C18:0) → Phosphatidylglycerol (dioctadecanoyl, n-C18:0) + Phosphate  (cytosol)
   Genes: k141_100_36

50. Diacylglycerol kinase (n-C18:1)
   1,2-Diacyl-sn-glycerol (dioctadec-11-enoyl, n-C18:1) + ATP → ADP + H+ + 1,2-dioctadec-11-enoyl-sn-glycerol 3-phosphate  (cytosol)

51. CDP-diacylglycerol synthetase (n-C18:1), EC 2.7.7.41
   CTP + H+ + 1,2-dioctadec-11-enoyl-sn-glycerol 3-phosphate → CDP-1,2-dioctadec-11-enoylglycerol + Diphosphate  (cytosol)
   Genes: k141_59_151 or k141_85_97

52. Phosphatidylglycerol synthase (n-C18:1), EC 2.7.8.5
   CDP-1,2-dioctadec-11-enoylglycerol + Glycerol 3-phosphate → CMP + H+ + Phosphatidylglycerophosphate (dioctadec-11-enoyl, n-C18:1)  (cytosol)

53. Phosphatidylglycerol phosphate phosphatase (n-C18:1), EC 3.1.3.27
   H2O + Phosphatidylglycerophosphate (dioctadec-11-enoyl, n-C18:1) → Phosphatidylglycerol (dioctadec-11-enoyl, n-C18:1) + Phosphate  (cytosol)
   Genes: k141_100_36

54. Glycerol 3 phosphate dehydrogenase  NAD, EC 1.1.1.8, 1.1.1.94
   Dihydroxyacetone phosphate + H+ + NADH ⇌ Glycerol 3-phosphate + NAD+  (cytosol)
   Genes: k141_47_2

55. Glycerol-3-phosphate acyltransferase (C12:0), EC 2.3.1.15
   Dodecanoyl-ACP (n-C12:0ACP) + Glycerol 3-phosphate → 1-dodecanoyl-sn-glycerol 3-phosphate + Acyl carrier protein  (cytosol)
   Genes: k141_90_128

56. 1-tetradecanoyl-sn-glycerol 3-phosphate O-acyltransferase (n-C12:0), EC 2.3.1.51
   1-dodecanoyl-sn-glycerol 3-phosphate + Dodecanoyl-ACP (n-C12:0ACP) → Acyl carrier protein + 1,2-didodecanoyl-sn-glycerol 3-phosphate  (cytosol)
   Genes: k141_104_56

57. Glycerol-3-phosphate acyltransferase (C14:1), EC 2.3.1.15
   Glycerol 3-phosphate + Cis-tetradec-7-enoyl-[acyl-carrier protein] (n-C14:1) → 1-tetradec-7-enoyl-sn-glycerol 3-phosphate + Acyl carrier protein  (cytosol)
   Genes: k141_90_128

58. 1-tetradec-7-enoyl-sn-glycerol 3-phosphate O-acyltransferase (n-C14:1), EC 2.3.1.51
   1-tetradec-7-enoyl-sn-glycerol 3-phosphate + Cis-tetradec-7-enoyl-[acyl-carrier protein] (n-C14:1) → Acyl carrier protein + 1,2-ditetradec-7-enoyl-sn-glycerol 3-phosphate  (cytosol)
   Genes: k141_104_56

59. Glycerol-3-phosphate acyltransferase (C16:1), EC 2.3.1.15
   Glycerol 3-phosphate + Cis-hexadec-9-enoyl-[acyl-carrier protein] (n-C16:1) → 1-hexadec-9-enoyl-sn-glycerol 3-phosphate + Acyl carrier protein  (cytosol)
   Genes: k141_90_128

60. Lysophospholipase L2 (2-acylglycerophosphoethanolamine, n-C12:0)
   2-Acyl-sn-glycero-3-phosphoethanolamine (n-C12:0) + H2O → Dodecanoate (n-C12:0) + Sn-Glycero-3-phosphoethanolamine + H+  (cytosol)

61. Glycerophosphodiester phosphodiesterase (Glycerophosphoethanolamine), EC 3.1.4.2, 3.1.4.46
   Sn-Glycero-3-phosphoethanolamine + H2O → Ethanolamine + Glycerol 3-phosphate + H+  (cytosol)
   Genes: k141_104_22 or k141_93_21

62. Lysophospholipase L2 (2-acylglycerophosphoethanolamine, n-C14:1)
   2-Acyl-sn-glycero-3-phosphoethanolamine (n-C14:1) + H2O → Sn-Glycero-3-phosphoethanolamine + H+ + Tetradecenoate (n-C14:1)  (cytosol)

63. Lysophospholipase L2 (2-acylglycerophosphoethanolamine, n-C16:1)
   2-Acyl-sn-glycero-3-phosphoethanolamine (n-C16:1) + H2O → Sn-Glycero-3-phosphoethanolamine + H+ + Hexadecenoate (n-C16:1)  (cytosol)

64. 2-acyl-glycerophospho-ethanolamine acyltransferase (n-C16:1)
   2-Acyl-sn-glycero-3-phosphoethanolamine (n-C16:1) + ATP + Hexadecenoate (n-C16:1) → AMP + Phosphatidylethanolamine (dihexadec-9enoyl, n-C16:1) + Diphosphate  (cytosol)
   Genes: k141_20_6 or k141_90_98 or k141_97_24

65. 2-acyl-glycerophospho-glycerol acyltransferase (n-C16:1)
   2-Acyl-sn-glycero-3-phosphoglycerol (n-C16:1) + ATP + Hexadecenoate (n-C16:1) → AMP + Phosphatidylglycerol (dihexadec-9-enoyl, n-C16:1) + Diphosphate  (cytosol)
   Genes: k141_20_6 or k141_90_98 or k141_97_24

66. Lysophospholipase L2 (2-acylglycerophosphoglycerol, n-C16:1)
   2-Acyl-sn-glycero-3-phosphoglycerol (n-C16:1) + H2O → Glycerophosphoglycerol + H+ + Hexadecenoate (n-C16:1)  (cytosol)

67. Glycerophosphodiester phosphodiesterase (Glycerophosphoglycerol), EC 3.1.4.46
   Glycerophosphoglycerol + H2O → Glycerol 3-phosphate + Glycerol + H+  (cytosol)
   Genes: k141_93_21

68. Phosphatidylglycerol phosphate phosphatase (periplasm, n-C14:0), EC 3.1.3.27
   H2O + Phosphatidylglycerophosphate (didodecanoyl, n-C12:0) → Phosphatidylglycerol (didodecanoyl, n-C12:0) + Phosphate  (periplasm)
   Genes: k141_100_36

69. Cardiolipin synthase (periplasmic, n-C12:0)
   2 Phosphatidylglycerol (didodecanoyl, n-C12:0) ⇌ Cardiolipin (tetradodecanoyl, n-C12:0) + Glycerol  (periplasm)
   Genes: k141_36_172 or k141_47_107

70. Cardiolipin hydrolase (periplasm, n-C12:0)
   Cardiolipin (tetradodecanoyl, n-C12:0) + H2O → H+ + 1,2-didodecanoyl-sn-glycerol 3-phosphate + Phosphatidylglycerol (didodecanoyl, n-C12:0)  (periplasm)

71. Phosphatidate phosphatase (periplasmic, n-C12:0)
   H2O + 1,2-didodecanoyl-sn-glycerol 3-phosphate → 1,2-Diacyl-sn-glycerol (didodecanoyl, n-C12:0) + Phosphate  (periplasm)

72. Phospholipase A1 (phosphatidylglycerol, n-C12:0) (periplasm)
   H2O + Phosphatidylglycerol (didodecanoyl, n-C12:0) → 2-Acyl-sn-glycero-3-phosphoglycerol (n-C12:0) + Dodecanoate (n-C12:0) + H+  (periplasm)

73. Cardiolipin synthase (periplasmic, n-C14:0)
   2 Phosphatidylglycerol (ditetradecanoyl, n-C14:0) ⇌ Cardiolipin (tetratetradecanoyl, n-C14:0) + Glycerol  (periplasm)
   Genes: k141_36_172 or k141_47_107

74. Cardiolipin hydrolase (periplasm, n-C14:0)
   Cardiolipin (tetratetradecanoyl, n-C14:0) + H2O → H+ + 1,2-ditetradecanoyl-sn-glycerol 3-phosphate + Phosphatidylglycerol (ditetradecanoyl, n-C14:0)  (periplasm)

75. Phosphatidate phosphatase (periplasmic, n-C14:0)
   H2O + 1,2-ditetradecanoyl-sn-glycerol 3-phosphate → 1,2-Diacyl-sn-glycerol (ditetradecanoyl, n-C14:0) + Phosphate  (periplasm)

76. Cardiolipin synthase (periplasmic, n-C14:1)
   2 Phosphatidylglycerol (ditetradec-7-enoyl, n-C14:1) ⇌ Cardiolipin (tetratetradec-7-enoyl, n-C14:1) + Glycerol  (periplasm)
   Genes: k141_36_172 or k141_47_107

77. Cardiolipin hydrolase (periplasm, n-C14:1)
   Cardiolipin (tetratetradec-7-enoyl, n-C14:1) + H2O → H+ + 1,2-ditetradec-7-enoyl-sn-glycerol 3-phosphate + Phosphatidylglycerol (ditetradec-7-enoyl, n-C14:1)  (periplasm)

78. Phosphatidate phosphatase (periplasmic, n-C14:1)
   H2O + 1,2-ditetradec-7-enoyl-sn-glycerol 3-phosphate → 1,2-Diacyl-sn-glycerol (ditetradec-7-enoyl, n-C14:1) + Phosphate  (periplasm)

79. Phospholipase A1 (phosphatidylglycerol, n-C14:1) (periplasm)
   H2O + Phosphatidylglycerol (ditetradec-7-enoyl, n-C14:1) → 2-Acyl-sn-glycero-3-phosphoglycerol (n-C14:1) + H+ + Tetradecenoate (n-C14:1)  (periplasm)

80. Cardiolipin synthase (periplasmic, n-C16:0)
   2 Phosphatidylglycerol (dihexadecanoyl, n-C16:0) ⇌ Cardiolipin (tetrahexadecanoyl, n-C16:0) + Glycerol  (periplasm)
   Genes: k141_36_172 or k141_47_107

81. Cardiolipin hydrolase (periplasm, n-C16:0)
   Cardiolipin (tetrahexadecanoyl, n-C16:0) + H2O → H+ + 1,2-dihexadecanoyl-sn-glycerol 3-phosphate + Phosphatidylglycerol (dihexadecanoyl, n-C16:0)  (periplasm)

82. Phosphatidate phosphatase (periplasmic, n-C16:0), EC 3.1.3.4
   H2O + 1,2-dihexadecanoyl-sn-glycerol 3-phosphate → 1,2-Diacyl-sn-glycerol (dihexadecanoyl, n-C16:0) + Phosphate  (periplasm)

83. Phospholipase A1 (phosphatidylglycerol, n-C16:0) (periplasm)
   H2O + Phosphatidylglycerol (dihexadecanoyl, n-C16:0) → 2-Acyl-sn-glycero-3-phosphoglycerol (n-C16:0) + H+ + Hexadecanoate (n-C16:0)  (periplasm)

84. Cardiolipin synthase (periplasmic, n-C16:1)
   2 Phosphatidylglycerol (dihexadec-9-enoyl, n-C16:1) ⇌ Cardiolipin (tetrahexadec-9-enoyl, n-C16:1) + Glycerol  (periplasm)
   Genes: k141_36_172 or k141_47_107

85. Cardiolipin hydrolase (periplasm, n-C16:1)
   Cardiolipin (tetrahexadec-9-enoyl, n-C16:1) + H2O → H+ + 1,2-dihexadec-9-enoyl-sn-glycerol 3-phosphate + Phosphatidylglycerol (dihexadec-9-enoyl, n-C16:1)  (periplasm)

86. Phosphatidate phosphatase (periplasmic, n-C16:1)
   H2O + 1,2-dihexadec-9-enoyl-sn-glycerol 3-phosphate → 1,2-Diacyl-sn-glycerol (dihexadec-9-enoyl, n-C16:1) + Phosphate  (periplasm)

87. Phospholipase A1 (phosphatidylglycerol, n-C16:1) (periplasm)
   H2O + Phosphatidylglycerol (dihexadec-9-enoyl, n-C16:1) → 2-Acyl-sn-glycero-3-phosphoglycerol (n-C16:1) + H+ + Hexadecenoate (n-C16:1)  (periplasm)

88. Cardiolipin synthase (periplasmic, n-C18:0)
   2 Phosphatidylglycerol (dioctadecanoyl, n-C18:0) ⇌ Cardiolipin (tetraoctadecanoyl, n-C18:0) + Glycerol  (periplasm)
   Genes: k141_36_172 or k141_47_107

89. Cardiolipin hydrolase (periplasm, n-C18:0)
   Cardiolipin (tetraoctadecanoyl, n-C18:0) + H2O → H+ + 1,2-dioctadecanoyl-sn-glycerol 3-phosphate + Phosphatidylglycerol (dioctadecanoyl, n-C18:0)  (periplasm)

90. Phosphatidate phosphatase (periplasmic, n-C18:0)
   H2O + 1,2-dioctadecanoyl-sn-glycerol 3-phosphate → 1,2-Diacyl-sn-glycerol (dioctadecanoyl, n-C18:0) + Phosphate  (periplasm)

91. Cardiolipin synthase (periplasmic, n-C18:1)
   2 Phosphatidylglycerol (dioctadec-11-enoyl, n-C18:1) ⇌ Cardiolipin (tetraoctadec-11-enoyl, n-C18:1) + Glycerol  (periplasm)
   Genes: k141_36_172 or k141_47_107

92. Cardiolipin hydrolase (periplasm, n-C18:1)
   Cardiolipin (tetraoctadec-11-enoyl, n-C18:1) + H2O → H+ + 1,2-dioctadec-11-enoyl-sn-glycerol 3-phosphate + Phosphatidylglycerol (dioctadec-11-enoyl, n-C18:1)  (periplasm)

93. Phosphatidate phosphatase (periplasmic, n-C18:1)
   H2O + 1,2-dioctadec-11-enoyl-sn-glycerol 3-phosphate → 1,2-Diacyl-sn-glycerol (dioctadec-11-enoyl, n-C18:1) + Phosphate  (periplasm)

94. Phospholipase A1 (phosphatidylglycerol, n-C18:1) (periplasm)
   H2O + Phosphatidylglycerol (dioctadec-11-enoyl, n-C18:1) → 2-Acyl-sn-glycero-3-phosphoglycerol (n-C18:1) + H+ + Octadecenoate (n-C18:1)  (periplasm)

95. Phosphatidylglycerol phosphate phosphatase (periplasm, n-C14:0)
   H2O + Phosphatidylglycerophosphate (ditetradecanoyl, n-C14:0) → Phosphatidylglycerol (ditetradecanoyl, n-C14:0) + Phosphate  (periplasm)
   Genes: k141_100_36

96. Phosphatidylglycerol phosphate phosphatase (periplasm, n-C14:1)
   H2O + Phosphatidylglycerophosphate (ditetradec-7-enoyl, n-C14:1) → Phosphatidylglycerol (ditetradec-7-enoyl, n-C14:1) + Phosphate  (periplasm)
   Genes: k141_100_36

97. Phosphatidylglycerol phosphate phosphatase (periplasm, n-C16:0), EC 3.1.3.27
   H2O + Phosphatidylglycerophosphate (dihexadecanoyl, n-C16:0) → Phosphatidylglycerol (dihexadecanoyl, n-C16:0) + Phosphate  (periplasm)
   Genes: k141_100_36

98. Phosphatidylglycerol phosphate phosphatase (periplasm, n-C16:1), EC 3.1.3.27
   H2O + Phosphatidylglycerophosphate (dihexadec-9-enoyl, n-C16:1) → Phosphatidylglycerol (dihexadec-9-enoyl, n-C16:1) + Phosphate  (periplasm)
   Genes: k141_100_36

99. Phosphatidylglycerol phosphate phosphatase (periplasm, n-C18:0), EC 3.1.3.27
   H2O + Phosphatidylglycerophosphate (dioctadecanoyl, n-C18:0) → Phosphatidylglycerol (dioctadecanoyl, n-C18:0) + Phosphate  (periplasm)
   Genes: k141_100_36

100. Phosphatidylglycerol phosphate phosphatase (periplasm, n-C18:1), EC 3.1.3.27
   H2O + Phosphatidylglycerophosphate (dioctadec-11-enoyl, n-C18:1) → Phosphatidylglycerol (dioctadec-11-enoyl, n-C18:1) + Phosphate  (periplasm)
   Genes: k141_100_36

101. Phospholipase A1 (phosphatidylethanolamine, n-C12:0) (periplasm)
   H2O + Phosphatidylethanolamine (didodecanoyl, n-C12:0) → 2-Acyl-sn-glycero-3-phosphoethanolamine (n-C12:0) + Dodecanoate (n-C12:0) + H+  (periplasm)

102. Phospholipase A1 (phosphatidylethanolamine, n-C14:0) (periplasm)
   H2O + Phosphatidylethanolamine (ditetradecanoyl, n-C14:0) → 2-Acyl-sn-glycero-3-phosphoethanolamine (n-C14:0) + H+ + Tetradecanoate (n-C14:0)  (periplasm)

103. Phospholipase A1 (phosphatidylethanolamine, n-C14:1) (periplasm)
   H2O + Phosphatidylethanolamine (ditetradec-7-enoyl, n-C14:1) → 2-Acyl-sn-glycero-3-phosphoethanolamine (n-C14:1) + H+ + Tetradecenoate (n-C14:1)  (periplasm)

104. Phospholipase A1 (phosphatidylethanolamine, n-C16:1) (periplasm)
   H2O + Phosphatidylethanolamine (dihexadec-9enoyl, n-C16:1) → 2-Acyl-sn-glycero-3-phosphoethanolamine (n-C16:1) + H+ + Hexadecenoate (n-C16:1)  (periplasm)

105. Phospholipase A1 (phosphatidylethanolamine, n-C18:0) (periplasm), EC 3.1.1.32
   H2O + Phosphatidylethanolamine (dioctadecanoyl, n-C18:0) → 2-Acyl-sn-glycero-3-phosphoethanolamine (n-C18:0) + H+ + Octadecanoate (n-C18:0)  (periplasm)

106. Phospholipase A1  phosphatidylethanolamine  n C181   periplasm
   H2O + Phosphatidylethanolamine (dioctadec-11-enoyl, n-C18:1) → 2-Acyl-sn-glycero-3-phosphoethanolamine (n-C18:1) + H+ + Vaccenic acid  (periplasm)

Subsystem: Glycerophospholipid metabolism